Plant polysaccharide degradation in Escherichia coli P0304777 11
Subsystem of AGORA2 Escherichia coli P0304777 11, a genome-scale metabolic model of Escherichia coli P0304777 11, version 2.01. It holds 3 reactions and 1 gene.

1. a-galactosidase (melibiose), EC 3.2.1.22
   Water + Melibiose → D-Galactose + D-glucose  (cytosol)
   Genes: ECP030477711_RS24230
   MetaNetX MNXR93706

2. a-galactosidase (stachyose), EC 3.2.1.22
   Water + Stachyose ⇌ D-Galactose + Raffinose  (cytosol)
   Genes: ECP030477711_RS24230
   MetaNetX MNXR35877

3. Raffinose galactohydrolase, EC 3.2.1.22
   Water + Raffinose → D-Galactose + Sucrose  (cytosol)
   Genes: ECP030477711_RS24230
   MetaNetX MNXR32322